# Arginine biosynthesis - Bacillus pumilus SH-B9
KEGG pathway bpus00220
Organism: Bacillus pumilus SH-B9 (Prokaryotes > Bacteria > Bacilli > Bacillus)
The steps and any description are KEGG's general ones. This genome's genes are matched to them by orthology.
Class: Metabolism > Amino acid metabolism

Ornithine biosynthesis, glutamate => ornithine (module M00028, complete in this genome):
(1) L-Glutamate => N-Acetyl-L-glutamate. Acetyl-CoA + L-Glutamate <=> CoA + N-Acetyl-L-glutamate (R00259, EC 2.3.1.1). Catalysed by glutamate N-acetyltransferase / amino-acid N-acetyltransferase: UP12_05570.
(2) N-Acetyl-L-glutamate => N-Acetyl-L-glutamate 5-phosphate. ATP + N-Acetyl-L-glutamate <=> ADP + N-Acetyl-L-glutamate 5-phosphate (R02649, EC 2.7.2.8). Catalysed by acetylglutamate kinase: UP12_05575.
(3) N-Acetyl-L-glutamate 5-phosphate => N-Acetyl-L-glutamate 5-semialdehyde. N-Acetyl-L-glutamate 5-semialdehyde + Orthophosphate + NADP+ <=> N-Acetyl-L-glutamate 5-phosphate + NADPH + H+ (R03443, EC 1.2.1.38). Catalysed by N-acetyl-gamma-glutamyl-phosphate reductase: UP12_05565.
(4) N-Acetyl-L-glutamate 5-semialdehyde => N-Acetylornithine. N-Acetylornithine + 2-Oxoglutarate <=> N-Acetyl-L-glutamate 5-semialdehyde + L-Glutamate (R02283, EC 2.6.1.11). Catalysed by acetylornithine/N-succinyldiaminopimelate aminotransferase: argD (UP12_05580).
(5) N-Acetylornithine => L-Ornithine. N-Acetylornithine + H2O <=> Acetate + L-Ornithine (R00669, EC 3.5.1.16). Catalysed by acetylornithine deacetylase: UP12_03425. Alternatively: N-Acetylornithine + L-Glutamate <=> L-Ornithine + N-Acetyl-L-glutamate (R02282, EC 2.3.1.35). Catalysed by glutamate N-acetyltransferase / amino-acid N-acetyltransferase: UP12_05570.

Arginine biosynthesis, ornithine => arginine (module M00844, complete in this genome):
(1) Carbamoyl phosphate + L-Ornithine => L-Citrulline. Carbamoyl phosphate + L-Ornithine <=> Orthophosphate + L-Citrulline (R01398, EC 2.1.3.3). Catalysed by ornithine carbamoyltransferase: UP12_05595.
(2) L-Citrulline + L-Aspartate => N-(L-Arginino)succinate. ATP + L-Citrulline + L-Aspartate <=> AMP + Diphosphate + N-(L-Arginino)succinate (R01954, EC 6.3.4.5). Catalysed by argininosuccinate synthase: UP12_13185.
(3) N-(L-Arginino)succinate => L-Arginine + Fumarate. N-(L-Arginino)succinate <=> Fumarate + L-Arginine (R01086, EC 4.3.2.1). Catalysed by argininosuccinate lyase: UP12_13180.

Ornithine-ammonia cycle (module M00978, partly present):
(1) Ammonia => L-Glutamine. ATP + L-Glutamate + Ammonia <=> ADP + Orthophosphate + L-Glutamine (R00253, EC 6.3.1.2). Catalysed by glutamine synthetase: UP12_08500.
(2) L-Glutamine => Carbamoyl phosphate. 2 ATP + L-Glutamine + HCO3- + H2O <=> 2 ADP + Orthophosphate + L-Glutamate + Carbamoyl phosphate (R00575, EC 6.3.5.5). Catalysed by carbamoyl-phosphate synthase large subunit: UP12_05590, UP12_07555; carbamoyl-phosphate synthase small subunit: UP12_05585, UP12_07550.
(3) Carbamoyl phosphate => L-Citrulline. Reaction R01398 (UP12_05595), as in step 1 of module M00844.
(4) L-Citrulline => N-(L-Arginino)succinate. Reaction R01954 (UP12_13185), as in step 2 of module M00844.
(5) N-(L-Arginino)succinate => L-Arginine. Reaction R01086 (UP12_13180), as in step 3 of module M00844.
(6) L-Arginine => CO2 + Ammonia. Reaction R13308. No gene is listed for this step.

Further reactions:
* N-Acetyl-L-citrulline => L-Citrulline. N-Acetyl-L-citrulline + H2O <=> Acetate + L-Citrulline (R09107, EC 3.5.1.16). Catalysed by acetylornithine deacetylase: UP12_03425.
* L-Arginine => L-Ornithine + Urea. L-Arginine + H2O <=> L-Ornithine + Urea (R00551, EC 3.5.3.1). Catalysed by arginase: UP12_01050.
* L-Glutamate <=> Ammonia. L-Glutamate + NAD+ + H2O <=> 2-Oxoglutarate + Ammonia + NADH + H+ (R00243, EC 1.4.1.2). Catalysed by glutamate dehydrogenase: UP12_10325.
* L-Glutamate <=> Ammonia. L-Glutamate + NADP+ + H2O <=> 2-Oxoglutarate + Ammonia + NADPH + H+ (R00248, EC 1.4.1.4). Catalysed by glutamate dehydrogenase (NADP+): UP12_18020.
* L-Arginine <=> L-Citrulline. 2 L-Arginine + 3 Reduced flavodoxin + 4 Oxygen <=> 2 L-Citrulline + 2 Nitric oxide + 3 Oxidized flavodoxin + 4 H2O (R11711, EC 1.14.14.47). Catalysed by nitric-oxide synthase, bacterial: UP12_03895.
* L-Glutamine => Ammonia. L-Glutamine + H2O <=> L-Glutamate + Ammonia (R00256, EC 3.5.1.2, 6.3.5.5). Catalysed by glutaminase: UP12_07175, UP12_01550; carbamoyl-phosphate synthase large subunit: UP12_05590, UP12_07555; carbamoyl-phosphate synthase small subunit: UP12_05585, UP12_07550; phosphoribosylformylglycinamidine synthase subunit PurQ / glutaminase: UP12_03360.

Modules complete in this genome:
* Ornithine biosynthesis, glutamate => ornithine (M00028)
* Arginine biosynthesis, ornithine => arginine (M00844)
